Model Exported from COBRA Toolbox (27410/group-assingment-team-10): Glutamate metabolism
Organism: Yarrowia lipolytica CLIB122
14 reactions and 17 genes.

1. carnitine O acetyltransferase reverse direction peroxisomal (CSNATirp)
   Acetyl_CoA + L_Carnitine → O_Acetylcarnitine + Coenzyme_A  (peroxisome)
   Genes: YALI0B10340g

2. 1 pyrroline 5 carboxylate dehydrogenase mitochondrial (P5CDm), EC 1.2.1.88, 1.5.1.12
   1 Pyrroline 5 carboxylate + 2 H2O + Nicotinamide adenine dinucleotide → L_Glutamate + H + Nicotinamide adenine dinucleotide reduced  (mitochondrion)

3. phosphoglucosamine mutase (PGAMT), EC 5.4.2.10
   D Glucosamine 1 phosphate ⇌ D Glucosamine 6 phosphate  (cytoplasm)
   Genes: YALI0E29579g

4. N acetylglucosamine 6 phosphate synthase (ACGAM6PS), EC 2.3.1.4
   Acetyl_CoA + D Glucosamine 6 phosphate ⇌ N Acetyl D glucosamine 6 phosphate + Coenzyme_A + H  (cytoplasm)
   Genes: YALI0D20152g

5. phosphoacetylglucosamine mutase (ACGAMPM), EC 5.4.2.3
   N Acetyl D glucosamine 6 phosphate ⇌ N Acetyl D glucosamine 1 phosphate  (cytoplasm)
   Genes: YALI0E29579g

6. UDP N acetylglucosamine diphosphorylase (UDPACGLP), EC 2.7.7.23
   N Acetyl D glucosamine 1 phosphate + H + UTP ⇌ Diphosphate + UDP N acetyl D galactosamine  (cytoplasm)
   Genes: YALI0E03146g

7. chitin synthase (CHTNS)
   UDP N acetyl D galactosamine → Chitin monomer + H + UDP  (cytoplasm)
   Genes: YALI0D25938g or YALI0B16324g or YALI0C24354g or YALI0D03179g or YALI0E22198g

8. D1 pyrroline 5 carboxylate dehydrogenase mitochondrial (PYR5CDm), EC 1.5.1.12
   L Glutamate 5 semialdehyde + H2O + Nicotinamide adenine dinucleotide phosphate → L_Glutamate + 2 H + Nicotinamide adenine dinucleotide phosphate reduced  (mitochondrion)
   Genes: YALI0B09647g

9. 4 aminobutyrate transaminase (ABTA), EC 2.6.1.19
   4_Aminobutanoate + 2_Oxoglutarate → L_Glutamate + Succinic_semialdehyde  (cytoplasm)
   Genes: YALI0E18238g

10. Glutamate Decarboxylase (GLUDC), EC 4.1.1.15
   L_Glutamate + H → 4_Aminobutanoate + CO2  (cytoplasm)
   Genes: YALI0C16753g and YALI0F08415g

11. glutamate dehydrogenase NAD (GLUDxi), EC 1.4.1.2, 1.4.1.3, 1.4.1.4
   L_Glutamate + H2O + Nicotinamide adenine dinucleotide → 2_Oxoglutarate + H + Nicotinamide adenine dinucleotide reduced + Ammonium  (cytoplasm)
   Genes: YALI0E09603g

12. glutamate dehydrogenase NADP (GLUDy), EC 1.4.1.13, 1.4.1.3, 1.4.1.4
   2_Oxoglutarate + H + Nicotinamide adenine dinucleotide phosphate reduced + Ammonium → L_Glutamate + H2O + Nicotinamide adenine dinucleotide phosphate  (cytoplasm)
   Genes: YALI0F17820g

13. glutamate synthase NADH2 (GLUSx), EC 1.4.1.14
   2_Oxoglutarate + L_Glutamine + H + Nicotinamide adenine dinucleotide reduced → 2 L_Glutamate + Nicotinamide adenine dinucleotide  (cytoplasm)
   Genes: YALI0B19998g Closed in the default model.

14. succinate semialdehyde dehydrogenase NADP (SSALy), EC 1.2.1.16, 1.2.1.79
   H2O + Nicotinamide adenine dinucleotide phosphate + Succinic_semialdehyde → 2 H + Nicotinamide adenine dinucleotide phosphate reduced + Succinate  (cytoplasm)
   Genes: YALI0F26191g

Genes: YALI0E18238g, YALI0D20152g, YALI0E29579g, YALI0D25938g, YALI0B16324g, YALI0C24354g, YALI0D03179g, YALI0E22198g, YALI0B10340g, YALI0C16753g, YALI0F08415g, YALI0E09603g, YALI0F17820g, YALI0B19998g, YALI0B09647g, YALI0F26191g, YALI0E03146g